A KEGG organism pathway
Organism: Thalassolituus oleivorans R6-15 (Prokaryotes > Bacteria > other Gammaproteobacteria > Thalassolituus)
Derived from the reference map by orthology, which does not show that the pathway is active here.

Reaction sequence 1:
1. Acetyl-[acyl-carrier protein] + Malonyl-[acyl-carrier protein] => Acetoacetyl-[acp]. Acetyl-[acyl-carrier protein] + Malonyl-[acyl-carrier protein] <=> Acetoacetyl-[acp] + CO2 + Acyl-carrier protein (R04355, EC 2.3.1.41). Catalysed by 3-oxoacyl-[acyl-carrier-protein] synthase I: R615_10085.
2. Acetoacetyl-[acp] <=> (3R)-3-Hydroxybutanoyl-[acyl-carrier protein]. (3R)-3-Hydroxybutanoyl-[acyl-carrier protein] + NADP+ <=> Acetoacetyl-[acp] + NADPH + H+ (R04533, EC 1.1.1.100). Catalysed by 3-oxoacyl-[acyl-carrier protein] reductase: fabG (R615_13850), fabG (R615_11270), fabG (R615_09305).
3. (3R)-3-Hydroxybutanoyl-[acyl-carrier protein] <=> But-2-enoyl-[acyl-carrier protein]. (3R)-3-Hydroxybutanoyl-[acyl-carrier protein] <=> But-2-enoyl-[acyl-carrier protein] + H2O (R04428, EC 4.2.1.59). Catalysed by 3-hydroxyacyl-[acyl-carrier-protein] dehydratase: R615_05515.
4. But-2-enoyl-[acyl-carrier protein] <=> Butyryl-[acp]. Butyryl-[acp] + NAD+ <=> But-2-enoyl-[acyl-carrier protein] + NADH + H+ (R04429, EC 1.3.1.9). Catalysed by enoyl-[acyl-carrier protein] reductase I: R615_08380; enoyl-[acyl-carrier protein] reductase II: R615_15725. Alternatively: Butyryl-[acp] + NADP+ <=> But-2-enoyl-[acyl-carrier protein] + NADPH + H+ (R04430, EC 1.3.1.10). Catalysed by enoyl-[acyl-carrier protein] reductase I: R615_08380.
5. Butyryl-[acp] + Malonyl-[acyl-carrier protein] => 3-Oxohexanoyl-[acp]. Butyryl-[acp] + Malonyl-[acyl-carrier protein] <=> 3-Oxohexanoyl-[acp] + CO2 + Acyl-carrier protein (R04952, EC 2.3.1.41). Catalysed by 3-oxoacyl-[acyl-carrier-protein] synthase I: R615_10085.
6. 3-Oxohexanoyl-[acp] <=> (3R)-3-Hydroxyhexanoyl-[acyl-carrier protein]. (3R)-3-Hydroxyhexanoyl-[acyl-carrier protein] + NADP+ <=> 3-Oxohexanoyl-[acp] + NADPH + H+ (R04953, EC 1.1.1.100). Catalysed by 3-oxoacyl-[acyl-carrier protein] reductase: fabG.
7. (3R)-3-Hydroxyhexanoyl-[acyl-carrier protein] <=> trans-Hex-2-enoyl-[acp]. (3R)-3-Hydroxyhexanoyl-[acyl-carrier protein] <=> trans-Hex-2-enoyl-[acp] + H2O (R04954, EC 4.2.1.59). Catalysed by 3-hydroxyacyl-[acyl-carrier-protein] dehydratase: R615_05515.
8. trans-Hex-2-enoyl-[acp] <=> Hexanoyl-[acp]. Hexanoyl-[acp] + NAD+ <=> trans-Hex-2-enoyl-[acp] + NADH + H+ (R04955, EC 1.3.1.9). Catalysed by enoyl-[acyl-carrier protein] reductase I: R615_08380; enoyl-[acyl-carrier protein] reductase II: R615_15725. Alternatively: Hexanoyl-[acp] + NADP+ <=> trans-Hex-2-enoyl-[acp] + NADPH + H+ (R04956, EC 1.3.1.10). Catalysed by enoyl-[acyl-carrier protein] reductase I: R615_08380.
9. Hexanoyl-[acp] + Malonyl-[acyl-carrier protein] => 3-Oxooctanoyl-[acp]. Hexanoyl-[acp] + Malonyl-[acyl-carrier protein] <=> 3-Oxooctanoyl-[acp] + CO2 + Acyl-carrier protein (R04957, EC 2.3.1.41). Catalysed by 3-oxoacyl-[acyl-carrier-protein] synthase I: R615_10085.
10. 3-Oxooctanoyl-[acp] <=> (3R)-3-Hydroxyoctanoyl-[acyl-carrier protein]. (3R)-3-Hydroxyoctanoyl-[acyl-carrier protein] + NADP+ <=> 3-Oxooctanoyl-[acp] + NADPH + H+ (R04536, EC 1.1.1.100). Catalysed by 3-oxoacyl-[acyl-carrier protein] reductase: fabG.
11. (3R)-3-Hydroxyoctanoyl-[acyl-carrier protein] <=> trans-Oct-2-enoyl-[acp]. (3R)-3-Hydroxyoctanoyl-[acyl-carrier protein] <=> trans-Oct-2-enoyl-[acp] + H2O (R04537, EC 4.2.1.59). Catalysed by 3-hydroxyacyl-[acyl-carrier-protein] dehydratase: R615_05515.
12. trans-Oct-2-enoyl-[acp] <=> Octanoyl-[acp]. Octanoyl-[acp] + NAD+ <=> trans-Oct-2-enoyl-[acp] + NADH + H+ (R04958, EC 1.3.1.9). Catalysed by enoyl-[acyl-carrier protein] reductase I: R615_08380; enoyl-[acyl-carrier protein] reductase II: R615_15725. Alternatively: Octanoyl-[acp] + NADP+ <=> trans-Oct-2-enoyl-[acp] + NADPH + H+ (R04959, EC 1.3.1.10). Catalysed by enoyl-[acyl-carrier protein] reductase I: R615_08380.
13. Octanoyl-[acp] + Malonyl-[acyl-carrier protein] => 3-Oxodecanoyl-[acp]. Octanoyl-[acp] + Malonyl-[acyl-carrier protein] <=> 3-Oxodecanoyl-[acp] + CO2 + Acyl-carrier protein (R04960, EC 2.3.1.41). Catalysed by 3-oxoacyl-[acyl-carrier-protein] synthase I: R615_10085.
14. 3-Oxodecanoyl-[acp] <=> (3R)-3-Hydroxydecanoyl-[acyl-carrier protein]. (3R)-3-Hydroxydecanoyl-[acyl-carrier protein] + NADP+ <=> 3-Oxodecanoyl-[acp] + NADPH (R04534, EC 1.1.1.100). Catalysed by 3-oxoacyl-[acyl-carrier protein] reductase: fabG.
15. (3R)-3-Hydroxydecanoyl-[acyl-carrier protein] <=> trans-Dec-2-enoyl-[acp]. (3R)-3-Hydroxydecanoyl-[acyl-carrier protein] <=> trans-Dec-2-enoyl-[acp] + H2O (R04535, EC 4.2.1.59). Catalysed by 3-hydroxyacyl-[acyl-carrier-protein] dehydratase: R615_05515.
16. trans-Dec-2-enoyl-[acp] <=> Decanoyl-[acp]. Decanoyl-[acp] + NAD+ <=> trans-Dec-2-enoyl-[acp] + NADH + H+ (R04961, EC 1.3.1.9). Catalysed by enoyl-[acyl-carrier protein] reductase I: R615_08380; enoyl-[acyl-carrier protein] reductase II: R615_15725. Alternatively: Decanoyl-[acp] + NADP+ <=> trans-Dec-2-enoyl-[acp] + NADPH + H+ (R04962, EC 1.3.1.10). Catalysed by enoyl-[acyl-carrier protein] reductase I: R615_08380.
17. Decanoyl-[acp] + Malonyl-[acyl-carrier protein] => 3-Oxododecanoyl-[acp]. Decanoyl-[acp] + Malonyl-[acyl-carrier protein] <=> 3-Oxododecanoyl-[acp] + CO2 + Acyl-carrier protein (R04963, EC 2.3.1.41). Catalysed by 3-oxoacyl-[acyl-carrier-protein] synthase I: R615_10085.
18. 3-Oxododecanoyl-[acp] <=> (3R)-3-Hydroxydodecanoyl-[acyl-carrier protein]. (3R)-3-Hydroxydodecanoyl-[acyl-carrier protein] + NADP+ <=> 3-Oxododecanoyl-[acp] + NADPH + H+ (R04964, EC 1.1.1.100). Catalysed by 3-oxoacyl-[acyl-carrier protein] reductase: fabG.
19. (3R)-3-Hydroxydodecanoyl-[acyl-carrier protein] <=> trans-Dodec-2-enoyl-[acp]. (3R)-3-Hydroxydodecanoyl-[acyl-carrier protein] <=> trans-Dodec-2-enoyl-[acp] + H2O (R04965, EC 4.2.1.59). Catalysed by 3-hydroxyacyl-[acyl-carrier-protein] dehydratase: R615_05515.
20. trans-Dodec-2-enoyl-[acp] <=> Dodecanoyl-[acyl-carrier protein]. Dodecanoyl-[acyl-carrier protein] + NAD+ <=> trans-Dodec-2-enoyl-[acp] + NADH + H+ (R04724, EC 1.3.1.9). Catalysed by enoyl-[acyl-carrier protein] reductase I: R615_08380; enoyl-[acyl-carrier protein] reductase II: R615_15725. Alternatively: Dodecanoyl-[acyl-carrier protein] + NADP+ <=> trans-Dodec-2-enoyl-[acp] + NADPH + H+ (R04725, EC 1.3.1.10). Catalysed by enoyl-[acyl-carrier protein] reductase I: R615_08380.
21. Dodecanoyl-[acyl-carrier protein] + Malonyl-[acyl-carrier protein] => 3-Oxotetradecanoyl-[acp]. Dodecanoyl-[acyl-carrier protein] + Malonyl-[acyl-carrier protein] <=> 3-Oxotetradecanoyl-[acp] + CO2 + Acyl-carrier protein (R04726, EC 2.3.1.41). Catalysed by 3-oxoacyl-[acyl-carrier-protein] synthase I: R615_10085.
22. 3-Oxotetradecanoyl-[acp] <=> (3R)-3-Hydroxytetradecanoyl-[acyl-carrier protein]. (3R)-3-Hydroxytetradecanoyl-[acyl-carrier protein] + NADP+ <=> 3-Oxotetradecanoyl-[acp] + NADPH + H+ (R04566, EC 1.1.1.100). Catalysed by 3-oxoacyl-[acyl-carrier protein] reductase: fabG.
23. (3R)-3-Hydroxytetradecanoyl-[acyl-carrier protein] <=> trans-Tetradec-2-enoyl-[acp]. (3R)-3-Hydroxytetradecanoyl-[acyl-carrier protein] <=> trans-Tetradec-2-enoyl-[acp] + H2O (R04568, EC 4.2.1.59). Catalysed by 3-hydroxyacyl-[acyl-carrier-protein] dehydratase: R615_05515.
24. trans-Tetradec-2-enoyl-[acp] <=> Tetradecanoyl-[acp]. Tetradecanoyl-[acp] + NAD+ <=> trans-Tetradec-2-enoyl-[acp] + NADH + H+ (R04966, EC 1.3.1.9). Catalysed by enoyl-[acyl-carrier protein] reductase I: R615_08380; enoyl-[acyl-carrier protein] reductase II: R615_15725. Alternatively: Tetradecanoyl-[acp] + NADP+ <=> trans-Tetradec-2-enoyl-[acp] + NADPH + H+ (R04967, EC 1.3.1.10). Catalysed by enoyl-[acyl-carrier protein] reductase I: R615_08380.
25. Tetradecanoyl-[acp] + Malonyl-[acyl-carrier protein] => 3-Oxohexadecanoyl-[acp]. Tetradecanoyl-[acp] + Malonyl-[acyl-carrier protein] <=> 3-Oxohexadecanoyl-[acp] + CO2 + Acyl-carrier protein (R04968, EC 2.3.1.41). Catalysed by 3-oxoacyl-[acyl-carrier-protein] synthase I: R615_10085.
26. 3-Oxohexadecanoyl-[acp] <=> (3R)-3-Hydroxypalmitoyl-[acyl-carrier protein]. (3R)-3-Hydroxypalmitoyl-[acyl-carrier protein] + NADP+ <=> 3-Oxohexadecanoyl-[acp] + NADPH + H+ (R04543, EC 1.1.1.100). Catalysed by 3-oxoacyl-[acyl-carrier protein] reductase: fabG.
27. (3R)-3-Hydroxypalmitoyl-[acyl-carrier protein] <=> trans-Hexadec-2-enoyl-[acp]. (3R)-3-Hydroxypalmitoyl-[acyl-carrier protein] <=> trans-Hexadec-2-enoyl-[acp] + H2O (R04544, EC 4.2.1.59). Catalysed by 3-hydroxyacyl-[acyl-carrier-protein] dehydratase: R615_05515.
28. trans-Hexadec-2-enoyl-[acp] <=> Hexadecanoyl-[acp]. Hexadecanoyl-[acp] + NAD+ <=> trans-Hexadec-2-enoyl-[acp] + NADH + H+ (R04969, EC 1.3.1.9). Catalysed by enoyl-[acyl-carrier protein] reductase I: R615_08380; enoyl-[acyl-carrier protein] reductase II: R615_15725. Alternatively: Hexadecanoyl-[acp] + NADP+ <=> trans-Hexadec-2-enoyl-[acp] + NADPH + H+ (R04970, EC 1.3.1.10). Catalysed by enoyl-[acyl-carrier protein] reductase I: R615_08380.

Reaction sequence 2 (genes listed for only part of it):
1. Acetyl-CoA <=> Malonyl-CoA. Reaction R00742. No gene is listed for this step.
2. Malonyl-CoA => Malonyl-[acyl-carrier protein]. Malonyl-CoA + Acyl-carrier protein <=> CoA + Malonyl-[acyl-carrier protein] (R01626, EC 2.3.1.39). Catalysed by [acyl-carrier-protein] S-malonyltransferase: R615_09310.
3. From the substrate of step 1: Acetyl-CoA => Acetyl-[acyl-carrier protein]. Reaction R01624. No gene is listed for this step.
4. Acetyl-[acyl-carrier protein] + Malonyl-[acyl-carrier protein] => Acetoacetyl-[acp]. Reaction R04355 (R615_10085), as in step 1 of reaction sequence 1.
- Alternative to steps 3-4: Acetyl-CoA + Malonyl-[acyl-carrier protein] => Acetoacetyl-[acp]. Acetyl-CoA + Malonyl-[acyl-carrier protein] <=> Acetoacetyl-[acp] + CoA + CO2 (R10707, EC 2.3.1.180). Catalysed by acetoacetyl-[acyl-carrier protein] synthase: R615_07785.

Further reactions:
- Hexadecanoic acid => Palmitoyl-CoA. ATP + Hexadecanoic acid + CoA <=> AMP + Palmitoyl-CoA + Diphosphate (R01280, EC 6.2.1.3). Catalysed by long-chain-fatty-acid---CoA ligase: R615_06615, R615_09500, R615_07545.
- Acyl-[acyl-carrier protein] + Malonyl-[acyl-carrier protein] => 3-Oxoacyl-[acyl-carrier protein]. Acyl-[acyl-carrier protein] + Malonyl-[acyl-carrier protein] <=> 3-Oxoacyl-[acyl-carrier protein] + CO2 + Acyl-carrier protein (R02768, EC 2.3.1.41). Catalysed by 3-oxoacyl-[acyl-carrier-protein] synthase I: R615_10085.
- 3-Oxoacyl-[acyl-carrier protein] <=> (3R)-3-Hydroxyacyl-[acyl-carrier protein]. (3R)-3-Hydroxyacyl-[acyl-carrier protein] + NADP+ <=> 3-Oxoacyl-[acyl-carrier protein] + NADPH + H+ (R02767, EC 1.1.1.100). Catalysed by 3-oxoacyl-[acyl-carrier protein] reductase: fabG.
- (3R)-3-Hydroxyacyl-[acyl-carrier protein] <=> trans-2,3-Dehydroacyl-[acyl-carrier protein]. (3R)-3-Hydroxyacyl-[acyl-carrier protein] <=> trans-2,3-Dehydroacyl-[acyl-carrier protein] + H2O (R10208, EC 4.2.1.59). Catalysed by 3-hydroxyacyl-[acyl-carrier-protein] dehydratase: R615_05515.
- trans-2,3-Dehydroacyl-[acyl-carrier protein] <=> Acyl-[acyl-carrier protein]. Acyl-[acyl-carrier protein] + NAD+ <=> trans-2,3-Dehydroacyl-[acyl-carrier protein] + NADH + H+ (R01403, EC 1.3.1.9). Catalysed by enoyl-[acyl-carrier protein] reductase I: R615_08380; enoyl-[acyl-carrier protein] reductase II: R615_15725.
- trans-2,3-Dehydroacyl-[acyl-carrier protein] <=> Acyl-[acyl-carrier protein]. Acyl-[acyl-carrier protein] + NADP+ <=> trans-2,3-Dehydroacyl-[acyl-carrier protein] + NADPH + H+ (R01404, EC 1.3.1.10). Catalysed by enoyl-[acyl-carrier protein] reductase I: R615_08380.
- Hexadecanoyl-[acp] + Malonyl-[acyl-carrier protein] => 3-Oxostearoyl-[acp]. Hexadecanoyl-[acp] + Malonyl-[acyl-carrier protein] <=> 3-Oxostearoyl-[acp] + Acyl-carrier protein + CO2 (R07762, EC 2.3.1.41). Catalysed by 3-oxoacyl-[acyl-carrier-protein] synthase I: R615_10085.
- 3-Oxostearoyl-[acp] <=> (3R)-3-Hydroxyoctadecanoyl-[acyl-carrier protein]. 3-Oxostearoyl-[acp] + NADPH + H+ <=> (3R)-3-Hydroxyoctadecanoyl-[acyl-carrier protein] + NADP+ (R07763, EC 1.1.1.100). Catalysed by 3-oxoacyl-[acyl-carrier protein] reductase: fabG.
- (3R)-3-Hydroxyoctadecanoyl-[acyl-carrier protein] <=> (2E)-Octadecenoyl-[acp]. (3R)-3-Hydroxyoctadecanoyl-[acyl-carrier protein] <=> (2E)-Octadecenoyl-[acp] + H2O (R07764, EC 2.3.1.-, 4.2.1.-). Catalysed by 3-hydroxyacyl-[acyl-carrier-protein] dehydratase: R615_05515.
- (2E)-Octadecenoyl-[acp] <=> Octadecanoyl-[acyl-carrier protein]. (2E)-Octadecenoyl-[acp] + NADH + H+ <=> Octadecanoyl-[acyl-carrier protein] + NAD+ (R07765, EC 1.3.1.9). Catalysed by enoyl-[acyl-carrier protein] reductase I: R615_08380; enoyl-[acyl-carrier protein] reductase II: R615_15725.
- Long-chain fatty acid => Long-chain acyl-CoA. ATP + Long-chain fatty acid + CoA <=> AMP + Diphosphate + Long-chain acyl-CoA (R00390, EC 6.2.1.3). Catalysed by long-chain-fatty-acid---CoA ligase: R615_06615, R615_09500, R615_07545.

Other genes on the map:
- R615_06605: hypothetical protein [K02078]
- acpP (R615_09300): acyl carrier protein [K02078]

Name of this pathway: Fatty acid biosynthesis - Thalassolituus oleivorans R6-15
KEGG pathway tor00061
Class: Metabolism > Lipid metabolism

Modules complete in this genome:
- beta-Oxidation, acyl-CoA synthesis (M00086)
- Fatty acid biosynthesis, elongation (M00083)
